# Xylene degradation - Exiguobacterium sp. Helios
KEGG pathway exh00622
Organism: Exiguobacterium sp. Helios (Prokaryotes > Bacteria > Bacilli > Exiguobacterium)
Derived from the reference map by orthology, which does not show that the pathway is active here.
Only part of this genome's gene assignments is listed here.
Class: Metabolism > Xenobiotics biodegradation and metabolism

Reactions
- 4-Methylcatechol => 2-Hydroxy-5-methyl-cis,cis-muconic semialdehyde. 4-Methylcatechol + Oxygen <=> 2-Hydroxy-5-methyl-cis,cis-muconic semialdehyde (R05295, EC 1.13.11.2). Catalysed by catechol 2,3-dioxygenase: HNY42_02890.
- 2,3-Dihydroxytoluene => 2-Hydroxy-6-keto-2,4-heptadienoate. 2,3-Dihydroxytoluene + Oxygen <=> 2-Hydroxy-6-keto-2,4-heptadienoate (R04089, EC 1.13.11.2). Catalysed by catechol 2,3-dioxygenase: HNY42_02890.
